One subsystem of AGORA 1.03 Bacillus halodurans C-125, a genome-scale metabolic model of Bacillus halodurans C-125: 6 reactions and 9 genes.

1. Propanoate:CoA ligase (AMP-forming) irreversible
   ATP + H+ + propionate -> Propinol adenylate + Diphosphate  (cytosol)
   Genes: g.598.peg.2318

2. Propinol Adenylate:Coa Ligase (AMP-Forming) Ec:6.2.1.17 Ec:6.2.1.1
   Propinol adenylate + CoA <-> AMP + H+ + Propanoyl-CoA  (cytosol)
   Genes: g.598.peg.2318

3. D-Glyceraldehyde:NAD+ Oxidoreductase Ec:1.2.1.3
   D-Glyceraldehyde + H2O + NAD+ <-> D-glycerate + 2 H+ + NADH  (cytosol)
   Genes: g.598.peg.738 or g.598.peg.348 or g.598.peg.3329 or g.598.peg.1274 or g.598.peg.3075 or g.598.peg.4180

4. ATP:(R)-Glycerate 3-Phosphotransferase Ec:2.7.1.31
   ATP + D-glycerate -> 3-Phospho-D-glycerate + ADP + H+  (cytosol)
   Genes: g.598.peg.3027

5. Isocitrate:NADP+ Oxidoreductase (Decarboxylating) Ec:1.1.1.42
   Isocitrate + NADP+ <-> oxalatosuccinate(3-) + H+ + NADPH  (cytosol)
   Genes: g.598.peg.2972

6. Oxalosuccinate:NADP+ Oxidoreductase (Decarboxylating) Ec:1.1.1.42
   oxalatosuccinate(3-) + H+ -> 2-Oxoglutarate + CO2  (cytosol)
   Genes: g.598.peg.2972

Genes: g.598.peg.2972, g.598.peg.2318, g.598.peg.3027, g.598.peg.738, g.598.peg.348, g.598.peg.3329, g.598.peg.1274, g.598.peg.3075, g.598.peg.4180

Subsystem: Unassigned